Pentose phosphate pathway in an organism or community that the file does not name
Subsystem of bin30.mdl (vicru93/Community-scale-metabolic-modelling-in-AD), a genome-scale metabolic model of an organism or community that the file does not name. It holds 11 reactions and 22 genes.
The model file names no subsystems; reactions are grouped by the subsystem or pathway that their identifiers have in BiGG, VMH, KEGG or MetaCyc, so a group may be only a fragment of its pathway.

1. ATP:2-dehydro-3-deoxy-D-gluconate 6-phosphotransferase (rxn01123_c0), EC 2.7.1.178, 2.7.1.45
   ATP + 2-keto-3-deoxygluconate → ADP + H+ + 2-Keto-3-deoxy-6-phosphogluconate  (cytosol)
   Genes: bin30.fa_assembly.RAST.CDS.927 and bin30.fa_assembly.RAST.CDS.927_mRNA and bin30.fa_assembly.RAST.CDS.61 and bin30.fa_assembly.RAST.CDS.61_mRNA

2. 2-dehydro-3-deoxy-D-gluconate-6-phosphate D-glyceraldehyde-3-phosphate-lyase (rxn03884_c0), EC 4.1.2.-, 4.1.2.14
   2-Keto-3-deoxy-6-phosphogluconate → Pyruvate + Glyceraldehyde3-phosphate  (cytosol)
   Genes: bin30.fa_assembly.RAST.CDS.926

3. 2-dehydro-3-deoxy-D-gluconate D-glyceraldehyde-lyase (pyruvate-forming) (rxn15750_c0), EC 4.1.2.-, 4.1.2.51
   2-keto-3-deoxygluconate ⇌ Pyruvate + D-Glyceraldehyde  (cytosol)
   Genes: bin30.fa_assembly.RAST.CDS.926

4. 2-deoxy-D-ribose-5-phosphate acetaldehyde-lyase (D-glyceraldehyde-3-phosphate-forming) (rxn00784_c0), EC 4.1.2.4
   deoxyribose-5-phosphate ⇌ Acetaldehyde + Glyceraldehyde3-phosphate  (cytosol)
   Genes: bin30.fa_assembly.RAST.CDS.93_mRNA and bin30.fa_assembly.RAST.CDS.93

5. Sedoheptulose-7-phosphate:D-glyceraldehyde-3-phosphate glycolaldehyde transferase (rxn01200_c0), EC 2.2.1.1
   Glyceraldehyde3-phosphate + Sedoheptulose7-phosphate ⇌ ribose-5-phosphate + D-Xylulose5-phosphate  (cytosol)
   Genes: bin30.fa_assembly.RAST.CDS.359_mRNA and bin30.fa_assembly.RAST.CDS.359

6. D-ribose-5-phosphate aldose-ketose-isomerase (rxn00777_c0), EC 5.3.1.6
   ribose-5-phosphate ⇌ D-Ribulose5-phosphate  (cytosol)
   Genes: bin30.fa_assembly.RAST.CDS.360 and bin30.fa_assembly.RAST.CDS.360_mRNA

7. D-Ribulose-5-phosphate 3-epimerase (rxn01116_c0), EC 5.1.3.1
   D-Ribulose5-phosphate ⇌ D-Xylulose5-phosphate  (cytosol)
   Genes: bin30.fa_assembly.RAST.CDS.1346 and bin30.fa_assembly.RAST.CDS.1346_mRNA

8. ATP:D-ribose-5-phosphate diphosphotransferase (rxn00770_c0), EC 2.7.6.1
   ATP + ribose-5-phosphate ⇌ AMP + H+ + PRPP  (cytosol)
   Genes: bin30.fa_assembly.RAST.CDS.1672_mRNA and bin30.fa_assembly.RAST.CDS.1672

9. 6-Phospho-D-glucono-1,5-lactone lactonohydrolase (rxn01476_c0), EC 3.1.1.31
   H2O + 6-phospho-D-glucono-1-5-lactone → H+ + 6-Phospho-D-gluconate  (cytosol)
   Genes: bin30.fa_assembly.RAST.CDS.377 or (bin30.fa_assembly.RAST.CDS.1063_mRNA and bin30.fa_assembly.RAST.CDS.1063)

10. 6-Phospho-D-gluconate:NADP+ 2-oxidoreductase (decarboxylating) (rxn01115_c0), EC 1.1.1.44, 1.1.1.351
   NADP + 6-Phospho-D-gluconate → NADPH + CO2 + D-Ribulose5-phosphate  (cytosol)
   Genes: bin30.fa_assembly.RAST.CDS.60_mRNA and bin30.fa_assembly.RAST.CDS.60

11. D-Glucono-1,5-lactone lactonohydrolase (rxn01107_c0), EC 3.1.1.17
   H2O + Gluconolactone → H+ + GLCN  (cytosol)
   Genes: bin30.fa_assembly.RAST.CDS.1559_mRNA and bin30.fa_assembly.RAST.CDS.1559

Genes: bin30.fa_assembly.RAST.CDS.926, bin30.fa_assembly.RAST.CDS.360, bin30.fa_assembly.RAST.CDS.360_mRNA, bin30.fa_assembly.RAST.CDS.927, bin30.fa_assembly.RAST.CDS.927_mRNA, bin30.fa_assembly.RAST.CDS.61, bin30.fa_assembly.RAST.CDS.61_mRNA, bin30.fa_assembly.RAST.CDS.1346, bin30.fa_assembly.RAST.CDS.1346_mRNA, bin30.fa_assembly.RAST.CDS.377, bin30.fa_assembly.RAST.CDS.1063_mRNA, bin30.fa_assembly.RAST.CDS.1063, bin30.fa_assembly.RAST.CDS.93_mRNA, bin30.fa_assembly.RAST.CDS.93, bin30.fa_assembly.RAST.CDS.1672_mRNA, bin30.fa_assembly.RAST.CDS.1672, bin30.fa_assembly.RAST.CDS.60_mRNA, bin30.fa_assembly.RAST.CDS.60, bin30.fa_assembly.RAST.CDS.359_mRNA, bin30.fa_assembly.RAST.CDS.359, bin30.fa_assembly.RAST.CDS.1559_mRNA, bin30.fa_assembly.RAST.CDS.1559